Metabolic pathways - Ruditapes philippinarum (Manila clam) (part 10 of 11)
KEGG pathway rphi01100
Organism: Ruditapes philippinarum (Manila clam) (Eukaryotes > Animals > other Protostomes > Mollusks)
Genes are placed on KEGG's reference pathway by orthology. The organism may not use every step.

[Further reactions]
  Ethanol <=> Acetaldehyde. Ethanol + NAD+ <=> Acetaldehyde + NADH + H+ (R00754, EC 1.1.1.1). Catalysed by S-(hydroxymethyl)glutathione dehydrogenase / alcohol dehydrogenase: 132752045, 132752046, 132752048, 132752050.
  D-Sorbitol <=> D-Fructose. D-Sorbitol + NAD+ <=> D-Fructose + NADH + H+ (R00875, EC 1.1.1.14). Catalysed by L-iditol 2-dehydrogenase: 132715317, 132715318, 132715319, 132719878, 132729042, 132729605, 132740424, 132740429, 132740430, 132741283, 132743349, 132755383, 132757517, 132757518.
  beta-Alanyl-L-arginine <=> beta-Alanine. ATP + L-Arginine + beta-Alanine <=> ADP + Orthophosphate + beta-Alanyl-L-arginine (R00912, EC 6.3.2.11). Catalysed by carnosine synthase: 132745599, 132755221.
  P1,P4-Bis(5'-uridyl) tetraphosphate <=> UTP. P1,P4-Bis(5'-uridyl) tetraphosphate + H2O <=> UTP + UMP (R00969, EC 3.6.1.17). Catalysed by bis(5'-nucleosidyl)-tetraphosphatase: 132746917.
  Dolichyl phosphate D-mannose <=> GDP-mannose + Dolichyl phosphate. GDP-mannose + Dolichyl phosphate <=> GDP + Dolichyl phosphate D-mannose (R01009, EC 2.4.1.83). Catalysed by dolichol-phosphate mannosyltransferase: 132732831; dolichol-phosphate mannosyltransferase subunit 3: 132718347.
  D-Ribose <=> D-Ribose 5-phosphate. ATP + D-Ribose <=> ADP + D-Ribose 5-phosphate (R01051, EC 2.7.1.15). Catalysed by ribokinase: 132713753, 132735649.
  ADP-ribose <=> D-Ribose 5-phosphate. ADP-ribose + H2O <=> AMP + D-Ribose 5-phosphate (R01054, EC 3.6.1.13, 3.6.1.53). Catalysed by manganese-dependent ADP-ribose/CDP-alcohol diphosphatase: 132727252; ADP-ribose diphosphatase: 132741366, 132758479.
  Histamine <=> L-Histidine. L-Histidine <=> Histamine + CO2 (R01167, EC 4.1.1.22). Catalysed by histidine decarboxylase: 132747607.
  P1,P4-Bis(5'-guanosyl) tetraphosphate <=> GTP. P1,P4-Bis(5'-guanosyl) tetraphosphate + H2O <=> GTP + GMP (R01232, EC 3.6.1.17). Catalysed by bis(5'-nucleosidyl)-tetraphosphatase: 132746917.
  2-Oxosuccinamate <=> Oxaloacetate. 2-Oxosuccinamate + H2O <=> Oxaloacetate + Ammonia (R00348, EC 3.5.1.3). Catalysed by omega-amidase: 132720361, 132723676.
  Acyl-[acyl-carrier protein] <=> trans-2,3-Dehydroacyl-[acyl-carrier protein]. Acyl-[acyl-carrier protein] + NADP+ <=> trans-2,3-Dehydroacyl-[acyl-carrier protein] + NADPH + H+ (R01404, EC 1.3.1.-). Catalysed by fatty acid synthase, animal type: 132740144, 132757623; mitochondrial enoyl-[acyl-carrier protein] reductase / trans-2-enoyl-CoA reductase: 132753799.
  D-Xylose <=> D-Xylonolactone. D-Xylose + NADP+ <=> D-Xylonolactone + NADPH + H+ (R01430, EC 1.1.1.179). Catalysed by dihydrodiol dehydrogenase / D-xylose 1-dehydrogenase (NADP): 132733099, 132738725, 132758982.
  D-Xylose <=> Xylitol. Xylitol + NADP+ <=> D-Xylose + NADPH + H+ (R01431, EC 1.1.1.21). Catalysed by aldehyde reductase: 132714406, 132715338, 132715341, 132749691, 132749693, 132749694.
  D-Xylose <=> D-Xylulose (R01432, EC 5.3.1.5). Catalysed by xylose isomerase: 132717184.
  Cob(I)alamin <=> Cobamide coenzyme. ATP + Cob(I)alamin <=> Triphosphate + Cobamide coenzyme (R01492, EC 2.5.1.17). Catalysed by cob(I)alamin adenosyltransferase: 132736226.
  Deoxycytidine <=> dCMP. dCMP + H2O <=> Deoxycytidine + Orthophosphate (R01664, EC 3.1.3.5, 3.1.3.89). Catalysed by 5'-nucleotidase: 132725636, 132731416, 132731725; 5'-deoxynucleotidase: 132724369; 5'-nucleotidase: 132714761, 132714762, 132714763, 132717970, 132718013, 132720322, 132730377, 132744396.
  Butanoic acid <=> Butanoyl-CoA. ATP + Butanoic acid + CoA <=> AMP + Diphosphate + Butanoyl-CoA (R01176, EC 6.2.1.2). Catalysed by medium-chain acyl-CoA synthetase: 132733000.
  Pyridoxal <=> Pyridoxamine. Pyridoxamine + H2O + Oxygen <=> Pyridoxal + Ammonia + Hydrogen peroxide (R01710, EC 1.4.3.5). Catalysed by pyridoxamine 5'-phosphate oxidase: 132727281.
  Pyridoxal <=> Pyridoxine. Pyridoxine + Oxygen <=> Pyridoxal + Hydrogen peroxide (R01711, EC 1.4.3.5). Catalysed by pyridoxamine 5'-phosphate oxidase: 132727281.
  (R)-S-Lactoylglutathione <=> (R)-Lactate. (R)-S-Lactoylglutathione + H2O <=> Glutathione + (R)-Lactate (R01736, EC 3.1.2.6). Catalysed by hydroxyacylglutathione hydrolase: 132716617.
  D-Sorbitol <=> alpha-D-Glucose. D-Sorbitol + NADP+ <=> alpha-D-Glucose + NADPH + H+ (R01787, EC 1.1.1.21). Catalysed by aldehyde reductase: 132714406, 132715338, 132715341, 132749691, 132749693, 132749694.
  D-Glucosamine <=> D-Glucosamine 6-phosphate. ATP + D-Glucosamine <=> ADP + D-Glucosamine 6-phosphate (R01961, EC 2.7.1.1). Catalysed by hexokinase: 132716372, 132735013, 132759674.
  Histamine <=> Imidazole-4-acetaldehyde. Histamine + Oxygen + H2O <=> Imidazole-4-acetaldehyde + Ammonia + Hydrogen peroxide (R02150, EC 1.4.3.22). Catalysed by diamine oxidase: 132713293, 132730567, 132731808, 132738652, 132740090, 132750347, 132750840, 132751349, 132751364, 132753015.
  Imidazole-4-acetaldehyde <=> Imidazole-4-acetate. Imidazole-4-acetaldehyde + NAD+ + H2O <=> Imidazole-4-acetate + NADH + H+ (R04065, EC 1.2.1.3). Catalysed by aldehyde dehydrogenase (NAD+): 132721204, 132730707, 132737429, 132744781; aldehyde dehydrogenase family 9 member A1: 132752550; aldehyde dehydrogenase family 7 member A1: 132737852.
  N-Methylhistamine <=> Methylimidazole acetaldehyde. N-Methylhistamine + H2O + Oxygen <=> Methylimidazole acetaldehyde + Ammonia + Hydrogen peroxide (R04674, EC 1.4.3.22, 1.4.3.4). Catalysed by monoamine oxidase: 132716220, 132729115; diamine oxidase: 132713293, 132730567, 132731808, 132738652, 132740090, 132750347, 132750840, 132751349, 132751364, 132753015.
  Methylimidazole acetaldehyde <=> Methylimidazoleacetic acid. Methylimidazole acetaldehyde + NAD+ + H2O <=> Methylimidazoleacetic acid + NADH + H+ (R04996, EC 1.2.1.5). Catalysed by aldehyde dehydrogenase (NAD(P)+): 132717047.
  5alpha-Pregnane-3,20-dione <=> Progesterone. 5alpha-Pregnane-3,20-dione + NADP+ <=> Progesterone + NADPH + H+ (R02208, EC 1.3.1.22). Catalysed by 3-oxo-5-alpha-steroid 4-dehydrogenase 3 / polyprenol reductase: 132733554, 132750458, 132759076.
  Prostaglandin H2 <=> Prostaglandin G2. Prostaglandin H2 + Acceptor + H2O <=> Prostaglandin G2 + Reduced acceptor (R00073, EC 1.14.99.1). Catalysed by prostaglandin-endoperoxide synthase 2: 132735294, 132737340.
  Prostaglandin G2 <=> Arachidonate. Arachidonate + 2 Oxygen <=> Prostaglandin G2 (R01590, EC 1.14.99.1). Catalysed by prostaglandin-endoperoxide synthase 2: 132735294, 132737340.
  Arachidonate <=> Phosphatidylcholine. Phosphatidylcholine + H2O <=> 1-Acyl-sn-glycero-3-phosphocholine + Arachidonate (R01317, EC 3.1.1.4). Catalysed by secretory phospholipase A2: 132719051, 132729273, 132732325, 132745559, 132751034; cytosolic phospholipase A2: 132721121, 132721680, 132721690, 132735853, 132738843, 132743070, 132749268, 132759765; calcium-independent phospholipase A2: 132735969; HRAS-like suppressor 3: 132713181, 132713893, 132713896, 132720728, 132720729, 132732281, 132737144, 132737885, 132742562, 132744897, 132760402.
  12(S)-HPETE <=> Hepoxilin A3 (R07039, EC 5.4.4.7). Catalysed by hydroperoxy icosatetraenoate dehydratase/isomerase: 132742009, 132759083, 132759087.
  12(S)-HPETE <=> Hepoxilin B3 (R07040, EC 5.4.4.7). Catalysed by hydroperoxy icosatetraenoate dehydratase/isomerase: 132742009, 132759083, 132759087.
  Arachidonate <=> 14,15-EET. Arachidonate + Oxygen + NADPH + H+ <=> 14,15-EET + NADP+ + H2O (R07048, EC 1.14.14.1). Catalysed by cytochrome P450 family 2 subfamily B: 132737651; cytochrome P450 family 2 subfamily C: 132743744; cytochrome P450 family 2 subfamily J: 132718487, 132725871, 132732507, 132737309, 132749504.
  Arachidonate <=> 11,12-EET. Arachidonate + Oxygen + NADPH + H+ <=> 11,12-EET + NADP+ + H2O (R07050, EC 1.14.14.1). Catalysed by cytochrome P450 family 2 subfamily B: 132737651; cytochrome P450 family 2 subfamily C: 132743744; cytochrome P450 family 2 subfamily J: 132718487, 132725871, 132732507, 132737309, 132749504.
  Arachidonate <=> 8,9-EET. Arachidonate + Oxygen + NADPH + H+ <=> 8,9-EET + NADP+ + H2O (R07051, EC 1.14.14.1). Catalysed by cytochrome P450 family 2 subfamily B: 132737651; cytochrome P450 family 2 subfamily C: 132743744; cytochrome P450 family 2 subfamily J: 132718487, 132725871, 132732507, 132737309, 132749504.
  Arachidonate <=> 5,6-EET. Arachidonate + Oxygen + NADPH + H+ <=> 5,6-EET + NADP+ + H2O (R07052, EC 1.14.14.1). Catalysed by cytochrome P450 family 2 subfamily B: 132737651; cytochrome P450 family 2 subfamily C: 132743744; cytochrome P450 family 2 subfamily J: 132718487, 132725871, 132732507, 132737309, 132749504.
  Prostaglandin D2 <=> Prostaglandin H2. Prostaglandin H2 <=> Prostaglandin D2 (R02266, EC 5.3.99.2). Catalysed by prostaglandin-H2 D-isomerase / glutathione transferase: 132723000, 132724275, 132756837.
  Thromboxane A2 <=> Prostaglandin H2. Prostaglandin H2 <=> Thromboxane A2 (R02268, EC 5.3.99.5). Catalysed by thromboxane-A synthase: 132715831, 132733708.
  Nicotinamide-beta-riboside <=> Nicotinamide. Nicotinamide-beta-riboside + Orthophosphate <=> Nicotinamide + alpha-D-Ribose 1-phosphate (R02294, EC 2.4.2.1). Catalysed by purine-nucleoside phosphorylase: 132732320.
  Nicotinamide-beta-riboside <=> Nicotinamide D-ribonucleotide. Nicotinamide D-ribonucleotide + H2O <=> Nicotinamide-beta-riboside + Orthophosphate (R02323, EC 3.1.3.5). Catalysed by 5'-nucleotidase: 132725636, 132731416, 132731725; 5'-nucleotidase: 132714761, 132714762, 132714763, 132717970, 132718013, 132720322, 132730377, 132744396.
  Nicotinamide D-ribonucleotide <=> NAD+. NAD+ + H2O <=> AMP + Nicotinamide D-ribonucleotide (R00103, EC 3.6.1.22). Catalysed by NAD+ diphosphatase: 132727699.
  Nicotinamide D-ribonucleotide <=> NAD+. ATP + Nicotinamide D-ribonucleotide <=> Diphosphate + NAD+ (R00137, EC 2.7.7.1, 2.7.7.18). Catalysed by nicotinamide mononucleotide adenylyltransferase: 132740826.
  Nicotinamide D-ribonucleotide <=> Nicotinamide. Nicotinamide D-ribonucleotide + Diphosphate <=> Nicotinamide + 5-Phospho-alpha-D-ribose 1-diphosphate (R01271, EC 2.4.2.12). Catalysed by nicotinamide phosphoribosyltransferase: 132720979, 132734641.
  Nicotinamide-beta-riboside <=> Nicotinamide D-ribonucleotide. ATP + Nicotinamide-beta-riboside <=> ADP + Nicotinamide D-ribonucleotide (R02324, EC 2.7.1.22). Catalysed by nicotinamide/nicotinate riboside kinase: 132713066.
  Bilirubin <=> Biliverdin. Bilirubin + NAD+ <=> Biliverdin + NADH + H+ (R02391, EC 1.3.1.24). Catalysed by biliverdin reductase: 132717632.
  Bilirubin <=> Biliverdin. Bilirubin + NADP+ <=> Biliverdin + NADPH + H+ (R02393, EC 1.3.1.24). Catalysed by biliverdin reductase: 132717632.
  L-Rhamnonate <=> 2-Dehydro-3-deoxy-L-rhamnonate. L-Rhamnonate <=> 2-Dehydro-3-deoxy-L-rhamnonate + H2O (R03774, EC 4.2.1.90). Catalysed by L-rhamnonate dehydratase: 132734825.
  Cysteamine <=> Hypotaurine. Cysteamine + Oxygen <=> Hypotaurine (R02467, EC 1.13.11.19). Catalysed by cysteamine dioxygenase: 132739004.
  Deoxycytidine <=> Deoxyuridine. Deoxycytidine + H2O <=> Deoxyuridine + Ammonia (R02485, EC 3.5.4.5). Catalysed by cytidine deaminase: 132724432, 132740725, 132747822, 132748352, 132748354, 132753135.
  Deoxyuridine <=> dUMP. ATP + Deoxyuridine <=> ADP + dUMP (R02099, EC 2.7.1.21). Catalysed by thymidine kinase: 132714635, 132716970, 132736989, 132740598, 132753174.
  Deoxyuridine <=> dUMP. dUMP + H2O <=> Deoxyuridine + Orthophosphate (R02102, EC 3.1.3.5, 3.1.3.89). Catalysed by 5'-nucleotidase: 132725636, 132731416, 132731725; 5'-deoxynucleotidase: 132724369; 5'-nucleotidase: 132714761, 132714762, 132714763, 132717970, 132718013, 132720322, 132730377, 132744396.
  Deoxyuridine <=> Uracil. Deoxyuridine + Orthophosphate <=> Uracil + 2-Deoxy-D-ribose 1-phosphate (R02484, EC 2.4.2.3, 2.4.2.4, 2.4.2.1). Catalysed by uridine phosphorylase: 132713133, 132713134, 132745161; thymidine phosphorylase: 132717112, 132723043, 132725801, 132725813; purine-nucleoside phosphorylase: 132732320.
  Cinnamoyl-CoA <=> trans-Cinnamate. ATP + trans-Cinnamate + CoA <=> AMP + Diphosphate + Cinnamoyl-CoA (R02255, EC 6.2.1.12). Catalysed by 4-coumarate--CoA ligase: 132713440, 132714225, 132719909, 132730915, 132740670, 132744623, 132754817, 132754818, 132759159, 132759160.
  (R)-Lactaldehyde <=> Methylglyoxal. (R)-Lactaldehyde + NAD+ <=> Methylglyoxal + NADH + H+ (R02527, EC 1.1.1.79). Catalysed by glyoxylate/hydroxypyruvate reductase: 132724036, 132724105, 132733721, 132742254, 132742255, 132742256.
  (R)-S-Lactoylglutathione <=> Methylglyoxal. (R)-S-Lactoylglutathione <=> Glutathione + Methylglyoxal (R02530, EC 4.4.1.5). Catalysed by lactoylglutathione lyase: 132734127, 132738326.
  Prostaglandin F2alpha <=> Prostaglandin E2. Prostaglandin F2alpha + NADP+ <=> Prostaglandin E2 + NADPH + H+ (R02581, EC 1.1.1.184). Catalysed by carbonyl reductase 3: 132729218.
  Prostaglandin E2 <=> Prostaglandin H2. Prostaglandin H2 <=> Prostaglandin E2 (R02265, EC 5.3.99.3). Catalysed by microsomal prostaglandin-E synthase 2: 132728829.
  N-Trimethyl-2-aminoethylphosphonate <=> CMP-N-trimethyl-2-aminoethylphosphonate. CTP + N-Trimethyl-2-aminoethylphosphonate <=> Diphosphate + CMP-N-trimethyl-2-aminoethylphosphonate (R02590, EC 2.7.7.15). Catalysed by choline-phosphate cytidylyltransferase: 132721952, 132726061.
  CMP-N-trimethyl-2-aminoethylphosphonate <=> Diacylglyceryl-N-trimethyl-2-aminoethylphosphonate. CMP-N-trimethyl-2-aminoethylphosphonate + 1,2-Diacyl-sn-glycerol <=> CMP + Diacylglyceryl-N-trimethyl-2-aminoethylphosphonate (R04922, EC 2.7.8.2). Catalysed by choline/ethanolamine phosphotransferase: 132734581.
  beta-D-Fructose 2,6-bisphosphate <=> beta-D-Fructose 6-phosphate. beta-D-Fructose 2,6-bisphosphate + H2O <=> beta-D-Fructose 6-phosphate + Orthophosphate (R02731, EC 3.1.3.46). Catalysed by fructose-2,6-bisphosphatase: 132723530.
  beta-D-Fructose 6-phosphate <=> alpha-D-Glucose 6-phosphate. alpha-D-Glucose 6-phosphate <=> beta-D-Fructose 6-phosphate (R02740, EC 5.3.1.9). Catalysed by glucose-6-phosphate isomerase: 132750950.
  2-Deoxy-D-ribose 1-phosphate <=> 2-Deoxy-D-ribose 5-phosphate (R02749, EC 5.4.2.7). Catalysed by phosphoglucomutase / phosphopentomutase: 132729615, 132744740.
  2-Deoxy-D-ribose 5-phosphate <=> D-Glyceraldehyde 3-phosphate. 2-Deoxy-D-ribose 5-phosphate <=> D-Glyceraldehyde 3-phosphate + Acetaldehyde (R01066, EC 4.1.2.4). Catalysed by deoxyribose-phosphate aldolase: 132720438, 132724647.
  2-Deoxy-D-ribose 5-phosphate <=> Deoxyribose. 2-Deoxy-D-ribose 5-phosphate + ADP <=> Deoxyribose + ATP (R02750, EC 2.7.1.15). Catalysed by ribokinase: 132713753, 132735649.
  P1,P4-Bis(5'-xanthosyl) tetraphosphate <=> XTP. P1,P4-Bis(5'-xanthosyl) tetraphosphate + H2O <=> XTP + Xanthosine 5'-phosphate (R02805, EC 3.6.1.17). Catalysed by bis(5'-nucleosidyl)-tetraphosphatase: 132746917.
  XTP <=> Xanthosine 5'-phosphate. XTP + H2O <=> Xanthosine 5'-phosphate + Diphosphate (R02720, EC 3.6.1.66). Catalysed by XTP/dITP diphosphohydrolase: 132724490.
  5-Hydroxyindoleacetaldehyde <=> Serotonin. Serotonin + H2O + Oxygen <=> 5-Hydroxyindoleacetaldehyde + Ammonia + Hydrogen peroxide (R02908, EC 1.4.3.4). Catalysed by monoamine oxidase: 132716220, 132729115.
  Pantetheine <=> Pantetheine 4'-phosphate. ATP + Pantetheine <=> ADP + Pantetheine 4'-phosphate (R02971, EC 2.7.1.33). Catalysed by type II pantothenate kinase: 132744475.
  Pantetheine <=> Pantothenate. Pantetheine + H2O <=> Pantothenate + Cysteamine (R02973, EC 3.5.1.92). Catalysed by pantetheine hydrolase: 132730077, 132730087, 132732357, 132753748, 132757146, 132757147, 132757152, 132758016, 132758020, 132758021.
  Leukotriene B4 <=> Leukotriene A4. Leukotriene A4 + H2O <=> Leukotriene B4 (R03057, EC 3.3.2.6). Catalysed by leukotriene-A4 hydrolase: 132724201.
  Leukotriene A4 <=> 5(S)-HPETE. 5(S)-HPETE <=> Leukotriene A4 + H2O (R03058, EC 1.13.11.34). Catalysed by arachidonate 5-lipoxygenase: 132725606, 132736951, 132754139, 132757137, 132759084.
  5(S)-HPETE <=> Arachidonate. Arachidonate + Oxygen <=> 5(S)-HPETE (R01595, EC 1.13.11.34). Catalysed by arachidonate 5-lipoxygenase: 132725606, 132736951, 132754139, 132757137, 132759084.
  5(S)-HPETE <=> 5(S)-HETE. 2 Glutathione + 5(S)-HPETE <=> Glutathione disulfide + 5(S)-HETE + H2O (R07034, EC 1.11.1.12). Catalysed by phospholipid-hydroperoxide glutathione peroxidase: 132750097.
  4-Trimethylammoniobutanal <=> 4-Trimethylammoniobutanoate. 4-Trimethylammoniobutanal + NAD+ + H2O <=> 4-Trimethylammoniobutanoate + NADH + H+ (R03283, EC 1.2.1.3, 1.2.1.47). Catalysed by aldehyde dehydrogenase (NAD+): 132721204, 132730707, 132737429, 132744781; aldehyde dehydrogenase family 9 member A1: 132752550; aldehyde dehydrogenase family 7 member A1: 132737852.
  Pseudouridine <=> Pseudouridine 5'-phosphate. ATP + Pseudouridine <=> ADP + Pseudouridine 5'-phosphate (R03315, EC 2.7.1.83). Catalysed by pseudouridylate synthase / pseudouridine kinase: 132730522.
  Protein lysine <=> Procollagen 5-hydroxy-L-lysine. Protein lysine + 2-Oxoglutarate + Oxygen <=> Procollagen 5-hydroxy-L-lysine + Succinate + CO2 (R03376, EC 1.14.11.4). Catalysed by procollagen-lysine,2-oxoglutarate 5-dioxygenase 2: 132720434; lysyl hydroxylase/galactosyltransferase/glucosyltransferase: 132724076, 132737997, 132738885.
  Procollagen 5-hydroxy-L-lysine <=> 5-(D-Galactosyloxy)-L-lysine-procollagen. UDP-alpha-D-galactose + Procollagen 5-hydroxy-L-lysine <=> UDP + 5-(D-Galactosyloxy)-L-lysine-procollagen (R03380, EC 2.4.1.50). Catalysed by collagen beta-1,O-galactosyltransferase: 132755660; lysyl hydroxylase/galactosyltransferase/glucosyltransferase: 132724076, 132737997, 132738885.
  L-Hydroxylysine <=> 5-Phosphooxy-L-lysine. GTP + L-Hydroxylysine <=> GDP + 5-Phosphooxy-L-lysine (R03378, EC 2.7.1.81). Catalysed by hydroxylysine kinase: 132713290, 132718161, 132718162, 132724011, 132725724.
  1-(1-Alkenyl)-sn-glycero-3-phosphoethanolamine <=> sn-Glycero-3-phosphoethanolamine. 1-(1-Alkenyl)-sn-glycero-3-phosphoethanolamine + H2O <=> Aldehyde + sn-Glycero-3-phosphoethanolamine (R03415, EC 3.3.2.2). Catalysed by alkenylglycerophosphocholine hydrolase: 132713157, 132748368, 132748369.
  1D-myo-Inositol 3,4,5,6-tetrakisphosphate <=> 1D-myo-Inositol 1,3,4,5,6-pentakisphosphate. ATP + 1D-myo-Inositol 3,4,5,6-tetrakisphosphate <=> ADP + 1D-myo-Inositol 1,3,4,5,6-pentakisphosphate (R03479, EC 2.7.1.134). Catalysed by inositol-1,3,4-trisphosphate 5/6-kinase / inositol-tetrakisphosphate 1-kinase: 132719706.
  Phylloquinone <=> Vitamin K1 epoxide. Phylloquinone + Oxidized dithiothreitol + H2O <=> Vitamin K1 epoxide + Dithiothreitol (R03511, EC 1.17.4.4). Catalysed by vitamin-K-epoxide reductase (warfarin-sensitive): 132715536.
  Vitamin K1 epoxide <=> Phylloquinol. Gla protein + Vitamin K1 epoxide + H2O <=> Gla protein precursor + Phylloquinol + CO2 + Oxygen (R05144, EC 4.1.1.90). Catalysed by vitamin K-dependent gamma-carboxylase: 132713256.
  2-Hydroxyglutarate <=> 2-Oxoglutarate. 2-Hydroxyglutarate + FAD <=> 2-Oxoglutarate + FADH2 (R03534, EC 1.1.99.2). Catalysed by 2-hydroxyglutarate dehydrogenase: 132757918.
  Carbamate <=> Carbamoyl phosphate. ATP + Carbamate <=> ADP + Carbamoyl phosphate (R01395, EC 6.3.5.5). Catalysed by carbamoyl-phosphate synthase / aspartate carbamoyltransferase / dihydroorotase: 132748397.
  L-Selenocysteine <=> L-Alanine + Hydrogen selenide. L-Selenocysteine + Reduced acceptor <=> Hydrogen selenide + L-Alanine + Acceptor (R03599, EC 4.4.1.16). Catalysed by selenocysteine lyase: 132726554.
  Hydrogen selenide <=> Selenophosphoric acid. ATP + Hydrogen selenide + H2O <=> AMP + Selenophosphoric acid + Orthophosphate (R03595, EC 2.7.9.3). Catalysed by selenide, water dikinase: 132750336.
  Selenophosphoric acid <=> L-Selenocysteinyl-tRNA(Sec). O-Phosphoseryl-tRNA(Sec) + Selenophosphoric acid + H2O <=> L-Selenocysteinyl-tRNA(Sec) + 2 Orthophosphate (R08224, EC 2.9.1.2). Catalysed by O-phospho-L-seryl-tRNASec:L-selenocysteinyl-tRNA synthase: 132725038.
  Linoleate <=> Phosphatidylcholine. Phosphatidylcholine + H2O <=> 1-Acyl-sn-glycero-3-phosphocholine + Linoleate (R07064, EC 3.1.1.4). Catalysed by secretory phospholipase A2: 132719051, 132729273, 132732325, 132745559, 132751034; cytosolic phospholipase A2: 132721121, 132721680, 132721690, 132735853, 132738843, 132743070, 132749268, 132759765; calcium-independent phospholipase A2: 132735969; HRAS-like suppressor 3: 132713181, 132713893, 132713896, 132720728, 132720729, 132732281, 132737144, 132737885, 132742562, 132744897, 132760402.
  Glutaminyl-tRNA <=> L-Glutamine. ATP + L-Glutamine + tRNA(Gln) <=> AMP + Diphosphate + Glutaminyl-tRNA (R03652, EC 6.1.1.18). Catalysed by glutaminyl-tRNA synthetase: 132732592.
  5,6-Dihydroxyindole <=> Indole-5,6-quinone. 2 5,6-Dihydroxyindole + Oxygen <=> 2 Indole-5,6-quinone + 2 H2O (R04884, EC 1.14.18.1). Catalysed by tyrosinase: 132742487.
  2-Dehydro-3-deoxy-L-fuconate <=> L-Fuconate. L-Fuconate <=> 2-Dehydro-3-deoxy-L-fuconate + H2O (R03688, EC 4.2.1.68). Catalysed by L-fuconate dehydratase: 132713031.
  Aminoacetone <=> Methylglyoxal. Aminoacetone + H2O + Oxygen <=> Methylglyoxal + Ammonia + Hydrogen peroxide (R02529, EC 1.4.3.21, 1.4.3.4). Catalysed by monoamine oxidase: 132716220, 132729115; primary-amine oxidase: 132729626, 132737519, 132737520, 132745290, 132748325.
  Linoleoyl-CoA <=> gamma-Linolenoyl-CoA. Linoleoyl-CoA + 2 Ferrocytochrome b5 + Oxygen + 2 H+ <=> gamma-Linolenoyl-CoA + 2 Ferricytochrome b5 + 2 H2O (R03814, EC 1.14.19.3). Catalysed by acyl-CoA 6-desaturase (Delta-6 desaturase): 132725645, 132731975, 132755222.
  Phylloquinone <=> Phylloquinol. Phylloquinone + NADH + H+ <=> Phylloquinol + NAD+ (R03816, EC 1.6.5.2). Catalysed by NAD(P)H dehydrogenase (quinone): 132745780.
  Tryparedoxin <=> Tryparedoxin disulfide. 2'-Deoxyribonucleoside diphosphate + Tryparedoxin disulfide + H2O <=> Ribonucleoside diphosphate + Tryparedoxin (R08363, EC 1.17.4.1). Catalysed by ribonucleoside-diphosphate reductase subunit M1: 132760025; ribonucleoside-diphosphate reductase subunit M2: 132745300.
  Protein lysine <=> Protein N6-methyl-L-lysine. Protein lysine + S-Adenosyl-L-methionine <=> Protein N6-methyl-L-lysine + S-Adenosyl-L-homocysteine (R03875, EC 2.1.1.354, 2.1.1.355, 2.1.1.356, 2.1.1.357, 2.1.1.361, 2.1.1.367, 2.1.1.60). Catalysed by [histone H3]-lysine9 N-methyltransferase (ecotropic virus integration site 1 protein): 132750575; [histone H3]-lysine9 N-trimethyltransferase SUV39H: 132729110, 132750786; [histone H3]-lysine9 N-trimethyltransferase EHMT: 132725447, 132749876; [histone H3]-lysine4 N-trimethyltransferase SETD1: 132721309; [histone H3]-lysine36 N-dimethyltransferase NSD2: 132741445; [histone H3]-lysine4/36 N-trimethyltransferase SMYD: 132716373; [histone H4]-lysine20 N-methyltransferase SETD8: 132754519; [histone H3]-lysine27 N-trimethyltransferase EZH2: 132732154, 132732499; [histone H3]-lysine36 N-dimethyltransferase SETMAR: 132716513, 132718124, 132719006, 132725569, 132738971, 132740493, 132741673, 132749212, 132755551, 132756739; calmodulin-lysine N-methyltransferase: 132759708; [histone H3]-lysine4 N-trimethyltransferase PRDM7/9: 132718351, 132727273, 132741575.
  Protein N6-methyl-L-lysine <=> Protein N6,N6-dimethyl-L-lysine. S-Adenosyl-L-methionine + Protein N6-methyl-L-lysine <=> S-Adenosyl-L-homocysteine + Protein N6,N6-dimethyl-L-lysine (R04866, EC 2.1.1.354, 2.1.1.355, 2.1.1.356, 2.1.1.357, 2.1.1.362, 2.1.1.60). Catalysed by [histone H3]-lysine9 N-trimethyltransferase SUV39H: 132729110, 132750786; [histone H3]-lysine9 N-trimethyltransferase EHMT: 132725447, 132749876; [histone H3]-lysine4 N-trimethyltransferase SETD1: 132721309; [histone H3]-lysine36 N-dimethyltransferase NSD2: 132741445; [histone H3]-lysine4/36 N-trimethyltransferase SMYD: 132716373; [histone H4]-N-methyl-L-lysine20 N-methyltransferase: 132731694; [histone H3]-lysine27 N-trimethyltransferase EZH2: 132732154, 132732499; [histone H3]-lysine36 N-dimethyltransferase SETMAR: 132716513, 132718124, 132719006, 132725569, 132738971, 132740493, 132741673, 132749212, 132755551, 132756739; calmodulin-lysine N-methyltransferase: 132759708; [histone H3]-lysine4 N-trimethyltransferase PRDM7/9: 132718351, 132727273, 132741575.
  Protein N6,N6-dimethyl-L-lysine <=> Protein N6,N6,N6-trimethyl-L-lysine. S-Adenosyl-L-methionine + Protein N6,N6-dimethyl-L-lysine <=> S-Adenosyl-L-homocysteine + Protein N6,N6,N6-trimethyl-L-lysine (R04867, EC 2.1.1.354, 2.1.1.355, 2.1.1.356, 2.1.1.366, 2.1.1.60). Catalysed by [histone H3]-lysine9 N-trimethyltransferase SUV39H: 132729110, 132750786; [histone H3]-lysine9 N-trimethyltransferase EHMT: 132725447, 132749876; [histone H3]-N6,N6-dimethyl-lysine9 N-methyltransferase: 132726729; [histone H3]-lysine4 N-trimethyltransferase SETD1: 132721309; [histone H3]-lysine36 N-dimethyltransferase NSD2: 132741445; [histone H3]-lysine4/36 N-trimethyltransferase SMYD: 132716373; [histone H3]-lysine27 N-trimethyltransferase EZH2: 132732154, 132732499; calmodulin-lysine N-methyltransferase: 132759708; [histone H3]-lysine4 N-trimethyltransferase PRDM7/9: 132718351, 132727273, 132741575.
  Glutaminyl-tRNA <=> L-Glutamyl-tRNA(Gln). Glutaminyl-tRNA + L-Glutamate + Orthophosphate + ADP <=> L-Glutamyl-tRNA(Gln) + L-Glutamine + ATP + H2O (R03905, EC 6.3.5.7). Catalysed by aspartyl-tRNA(Asn)/glutamyl-tRNA(Gln) amidotransferase subunit A: 132752301; aspartyl-tRNA(Asn)/glutamyl-tRNA(Gln) amidotransferase subunit B: 132724678; aspartyl-tRNA(Asn)/glutamyl-tRNA(Gln) amidotransferase subunit C: 132731825.
  3-Hydroxyisovaleryl-CoA <=> 3-Methylcrotonyl-CoA. 3-Hydroxyisovaleryl-CoA <=> 3-Methylcrotonyl-CoA + H2O (R04137, EC 4.2.1.17). Catalysed by enoyl-CoA hydratase: 132719617; enoyl-CoA hydratase / 3-hydroxyacyl-CoA dehydrogenase / 3,2-trans-enoyl-CoA isomerase: 132751977; enoyl-CoA hydratase / long-chain 3-hydroxyacyl-CoA dehydrogenase: 132717855.
  2-Acyl-1-alkyl-sn-glycero-3-phosphate <=> 1-Alkyl-2-acylglycerol. 2-Acyl-1-alkyl-sn-glycero-3-phosphate + H2O <=> 1-Alkyl-2-acylglycerol + Orthophosphate (R04162, EC 3.1.3.4). Catalysed by phospholipid phosphatase: 132715247, 132715248, 132728645, 132733360, 132733364, 132734174, 132734296, 132738674, 132738675, 132749210, 132749211, 132752201, 132752558, 132754880, 132754881, 132760425.
  Globoside <=> alpha-D-Galactosyl-(1->4)-beta-D-galactosyl-(1->4)-beta-D-glucosyl-(1<->1)-ceramide. alpha-D-Galactosyl-(1->4)-beta-D-galactosyl-(1->4)-beta-D-glucosyl-(1<->1)-ceramide + N-Acetyl-D-galactosamine <=> Globoside + H2O (R04184, EC 3.2.1.52). Catalysed by hexosaminidase: 132721411, 132721412, 132746686, 132750412.
  alpha-D-Galactosyl-(1->4)-beta-D-galactosyl-(1->4)-beta-D-glucosyl-(1<->1)-ceramide <=> Lactosylceramide. alpha-D-Galactosyl-(1->4)-beta-D-galactosyl-(1->4)-beta-D-glucosyl-(1<->1)-ceramide + H2O <=> D-Galactose + Lactosylceramide (R03618, EC 3.2.1.22). Catalysed by alpha-galactosidase: 132731919.
  (2S,3S)-3-Hydroxy-2-methylbutanoyl-CoA <=> 2-Methylacetoacetyl-CoA. (2S,3S)-3-Hydroxy-2-methylbutanoyl-CoA + NAD+ <=> 2-Methylacetoacetyl-CoA + NADH + H+ (R04203, EC 1.1.1.178, 1.1.1.35). Catalysed by 3-hydroxyacyl-CoA dehydrogenase: 132747108; enoyl-CoA hydratase / 3-hydroxyacyl-CoA dehydrogenase / 3,2-trans-enoyl-CoA isomerase: 132751977; 3-hydroxyacyl-CoA dehydrogenase / 3-hydroxy-2-methylbutyryl-CoA dehydrogenase: 132755698.
  (2S,3S)-3-Hydroxy-2-methylbutanoyl-CoA <=> 2-Methylbut-2-enoyl-CoA. (2S,3S)-3-Hydroxy-2-methylbutanoyl-CoA <=> 2-Methylbut-2-enoyl-CoA + H2O (R04204, EC 4.2.1.17). Catalysed by enoyl-CoA hydratase: 132719617; enoyl-CoA hydratase / 3-hydroxyacyl-CoA dehydrogenase / 3,2-trans-enoyl-CoA isomerase: 132751977; enoyl-CoA hydratase / long-chain 3-hydroxyacyl-CoA dehydrogenase: 132717855.
  2-Methylbut-2-enoyl-CoA <=> (S)-2-Methylbutanoyl-CoA. (S)-2-Methylbutanoyl-CoA + Acceptor <=> 2-Methylbut-2-enoyl-CoA + Reduced acceptor (R03172, EC 1.3.8.1, 1.3.8.5, 1.3.8.7). Catalysed by butyryl-CoA dehydrogenase: 132715791; acyl-CoA dehydrogenase: 132757451; short-chain 2-methylacyl-CoA dehydrogenase: 132749219.
  CMP-2-aminoethylphosphonate <=> Diacylglyceryl-2-aminoethylphosphonate. CMP-2-aminoethylphosphonate + 1,2-Diacyl-sn-glycerol <=> CMP + Diacylglyceryl-2-aminoethylphosphonate (R04920, EC 2.7.8.1). Catalysed by ethanolaminephosphotransferase: 132713492, 132747870; choline/ethanolamine phosphotransferase: 132734581.
  trans-3-Hydroxy-L-proline <=> 1-Pyrroline-2-carboxylate. trans-3-Hydroxy-L-proline <=> 1-Pyrroline-2-carboxylate + H2O (R04374, EC 4.2.1.77). Catalysed by trans-L-3-hydroxyproline dehydratase: 132719170, 132730780.
  O-1-Alk-1-enyl-2-acyl-sn-glycero-3-phosphoethanolamine <=> 1-Alkyl-2-acylglycerophosphoethanolamine. 1-Alkyl-2-acylglycerophosphoethanolamine + 2 Ferrocytochrome b5 + Oxygen + 2 H+ <=> O-1-Alk-1-enyl-2-acyl-sn-glycero-3-phosphoethanolamine + 2 Ferricytochrome b5 + 2 H2O (R04571, EC 1.14.19.77). Catalysed by plasmanylethanolamine desaturase: 132751105.
  O-1-Alk-1-enyl-2-acyl-sn-glycero-3-phosphoethanolamine <=> 1-Alkenyl-2-acylglycerol. O-1-Alk-1-enyl-2-acyl-sn-glycero-3-phosphoethanolamine + CMP <=> 1-Alkenyl-2-acylglycerol + CDP-ethanolamine (R07384, EC 2.7.8.1). Catalysed by ethanolaminephosphotransferase: 132713492, 132747870; choline/ethanolamine phosphotransferase: 132734581.
  O-1-Alk-1-enyl-2-acyl-sn-glycero-3-phosphoethanolamine <=> 2-Acyl-1-(1-alkenyl)-sn-glycero-3-phosphate. O-1-Alk-1-enyl-2-acyl-sn-glycero-3-phosphoethanolamine + H2O <=> 2-Acyl-1-(1-alkenyl)-sn-glycero-3-phosphate + Ethanolamine (R07385, EC 3.1.4.4). Catalysed by phospholipase D3/4: 132740236.
  Phosphatidylinositol-3,4,5-trisphosphate <=> 1-Phosphatidyl-D-myo-inositol 4,5-bisphosphate. Phosphatidylinositol-3,4,5-trisphosphate + H2O <=> 1-Phosphatidyl-D-myo-inositol 4,5-bisphosphate + Orthophosphate (R04513, EC 3.1.3.67). Catalysed by phosphatidylinositol-3,4,5-trisphosphate 3-phosphatase and dual-specificity protein phosphatase PTEN: 132760302.
  Phosphatidylinositol-3,4,5-trisphosphate <=> 1-Phosphatidyl-D-myo-inositol 4,5-bisphosphate. ATP + 1-Phosphatidyl-D-myo-inositol 4,5-bisphosphate <=> ADP + Phosphatidylinositol-3,4,5-trisphosphate (R04545, EC 2.7.1.153). Catalysed by phosphatidylinositol-4,5-bisphosphate 3-kinase catalytic subunit alpha/beta/delta: 132730109, 132735186, 132753023.
  D-Galactosyl-N-acetyl-D-galactosaminyl-(N-acetylneuraminyl)-D-galactosyl-D-glucosylceramide <=> N-Acetyl-D-galactosaminyl-(N-acetylneuraminyl)-D-galactosyl-D-glucosylceramide. D-Galactosyl-N-acetyl-D-galactosaminyl-(N-acetylneuraminyl)-D-galactosyl-D-glucosylceramide + H2O <=> N-Acetyl-D-galactosaminyl-(N-acetylneuraminyl)-D-galactosyl-D-glucosylceramide + D-Galactose (R04633, EC 3.2.1.23). Catalysed by beta-galactosidase: 132730266.
  N-Acetyl-D-galactosaminyl-(N-acetylneuraminyl)-D-galactosyl-D-glucosylceramide <=> GM3. N-Acetyl-D-galactosaminyl-(N-acetylneuraminyl)-D-galactosyl-D-glucosylceramide + H2O <=> GM3 + N-Acetyl-D-galactosamine (R04586, EC 3.2.1.52). Catalysed by hexosaminidase: 132721411, 132721412, 132746686, 132750412.
  21-Deoxycortisol <=> 11beta-Hydroxyprogesterone. 21-Deoxycortisol + [Oxidized NADPH---hemoprotein reductase] + H2O <=> 11beta-Hydroxyprogesterone + [Reduced NADPH---hemoprotein reductase] + Oxygen (R04852, EC 1.14.14.19). Catalysed by steroid 17alpha-monooxygenase / 17alpha-hydroxyprogesterone deacetylase: 132715500.
